KBase model GCF_000400935.1: Fatty Acid Degradation
Organism: Spiroplasma chrysopicola DF-1
3 reactions.
The model file names no subsystems; reactions are grouped by the subsystem or pathway that their identifiers have in BiGG, VMH, KEGG or MetaCyc, so a group may be only a fragment of its pathway.

reaction | equation | compartment | EC | gene rule | PMID
rxn09467_c0: Fatty acid oxidation (double bond on odd num. carbon), peroxisomal | 8 NADH + 9 Acetyl-CoA + 7 H2O2 + 9 H+ -> 8 H2O + 8 NAD + 7 O2 + 8 CoA + Octadecenoyl-CoA | cytosol | - | - | -
rxn09471_c0: Fatty acid oxidation (double bond on odd num. carbon), peroxisomal | 6 NADH + 7 Acetyl-CoA + 5 H2O2 + 7 H+ -> 6 H2O + 6 NAD + 5 O2 + 6 CoA + Tetradecenoyl-CoA | cytosol | - | - | -
rxn00178_c0: Acetyl-CoA:acetyl-CoA C-acetyltransferase | 2 Acetyl-CoA -> CoA + Acetoacetyl-CoA | cytosol | 2.3.1.9 | - | -